A KEGG organism pathway
Organism: Porphyromonas sp. oral taxon 275 (Prokaryotes > Bacteria > Bacteroidota > Porphyromonas) (part 3 of 4)
Derived from the reference map by orthology, which does not show that the pathway is active here.

[Reaction sequence 33 (genes listed for only part of it)]
Step 3: alpha-D-Galactose 1-phosphate + UDP-glucose <=> UDP-alpha-D-galactose + D-Glucose 1-phosphate. Reaction R00955. No gene is listed for this step.
Step 4: UDP-alpha-D-galactose <=> UDP-glucose. UDP-glucose <=> UDP-alpha-D-galactose (R00291, EC 5.1.3.2). Catalysed by UDP-glucose 4-epimerase: galE (J4862_07020).

[Reaction sequence 34 (genes listed for only part of it)]
Step 1: Acetyl-CoA <=> Malonyl-CoA. Reaction R00742. No gene is listed for this step.
Step 2: Malonyl-CoA <=> Malonyl-[acyl-carrier protein]. Malonyl-CoA + Acyl-carrier protein <=> CoA + Malonyl-[acyl-carrier protein] (R01626, EC 2.3.1.39). Catalysed by [acyl-carrier-protein] S-malonyltransferase: fabD (J4862_01020).
Step 3: From the substrate of step 1: Acetyl-CoA <=> Acetyl-[acyl-carrier protein]. Reaction R01624. No gene is listed for this step.
Step 4: Acetyl-[acyl-carrier protein] + Malonyl-[acyl-carrier protein] <=> Acetoacetyl-[acp]. Reaction R04355 (fabF), as in step 1 of reaction sequence 1.
- Alternative to steps 3-4: Acetyl-CoA + Malonyl-[acyl-carrier protein] <=> Acetoacetyl-[acp]. Acetyl-CoA + Malonyl-[acyl-carrier protein] <=> Acetoacetyl-[acp] + CoA + CO2 (R10707, EC 2.3.1.180). Catalysed by 3-oxoacyl-[acyl-carrier-protein] synthase III: J4862_06595.

[Reaction sequence 35 (genes listed for only part of it)]
Step 1: 3-Phospho-D-glycerate <=> 3-Phosphonooxypyruvate. 3-Phospho-D-glycerate + NAD+ <=> 3-Phosphonooxypyruvate + NADH + H+ (R01513, EC 1.1.1.95). Catalysed by D-3-phosphoglycerate dehydrogenase / 2-oxoglutarate reductase: J4862_08305.
Step 2: 3-Phosphonooxypyruvate <=> O-Phospho-L-serine. O-Phospho-L-serine + 2-Oxoglutarate <=> 3-Phosphonooxypyruvate + L-Glutamate (R04173, EC 2.6.1.52). Catalysed by phosphoserine aminotransferase: serC.
Step 3: O-Phospho-L-serine <=> L-Serine. Reaction R00582. No gene is listed for this step.

[Reaction sequence 36 (genes listed for only part of it)]
Step 1: L-Methionine <=> S-Adenosyl-L-methionine. Orthophosphate + Diphosphate + S-Adenosyl-L-methionine <=> ATP + L-Methionine + H2O (R00177, EC 2.5.1.6). Catalysed by S-adenosylmethionine synthetase: metK (J4862_02800).
Step 2: S-Adenosyl-L-methionine <=> S-Adenosyl-L-homocysteine. S-Adenosyl-L-methionine + DNA cytosine <=> S-Adenosyl-L-homocysteine + 5-Methylcytosine in DNA (R04858, EC 2.1.1.37). Catalysed by DNA (cytosine-5)-methyltransferase 1: dcm (J4862_07955).
Step 3: S-Adenosyl-L-homocysteine <=> L-Homocysteine. Reaction R00192. No gene is listed for this step.
Step 4: L-Serine + L-Homocysteine <=> L-Cystathionine. Reaction R01290. No gene is listed for this step.

[Reaction sequence 37 (genes listed for only part of it)]
Step 1: Propanoyl-CoA <=> (S)-Methylmalonyl-CoA. Reaction R01859. No gene is listed for this step.
Step 2: (S)-Methylmalonyl-CoA <=> (R)-Methylmalonyl-CoA. (R)-Methylmalonyl-CoA <=> (S)-Methylmalonyl-CoA (R02765, EC 5.1.99.1). Catalysed by methylmalonyl-CoA/ethylmalonyl-CoA epimerase: mce (J4862_05340).
Step 3: (R)-Methylmalonyl-CoA <=> Succinyl-CoA (R00833, EC 5.4.99.2). Catalysed by methylmalonyl-CoA mutase: scpA (J4862_00695), mutA (J4862_00700).

[Reaction sequence 38 (genes listed for only part of it)]
Step 1: Phosphatidate <=> CDP-diacylglycerol. Reaction R01799. No gene is listed for this step.
Step 2: CDP-diacylglycerol <=> Phosphatidylserine. CDP-diacylglycerol + L-Serine <=> CMP + Phosphatidylserine (R01800, EC 2.7.8.8). Catalysed by CDP-diacylglycerol---serine O-phosphatidyltransferase: J4862_00350.
Step 3: Phosphatidylserine <=> Phosphatidylethanolamine. Phosphatidylserine <=> Phosphatidylethanolamine + CO2 (R02055, EC 4.1.1.65). Catalysed by phosphatidylserine decarboxylase: J4862_00345.

[Reaction sequence 39]
Step 1: Starch <=> D-Glucose 1-phosphate. Starch + Orthophosphate <=> Amylose + D-Glucose 1-phosphate (R02111, EC 2.4.1.1). Catalysed by glycogen phosphorylase: glgP (J4862_06650).
Step 2: D-Glucose 1-phosphate <=> D-Glucose 6-phosphate (R08639, EC 5.4.2.2). Catalysed by phosphoglucomutase: J4862_03615.

[Reaction sequence 40 (genes listed for only part of it)]
Step 1: Octanoyl-[acp] <=> [Lipoyl-carrier protein E2]-N6-octanoyl-L-lysine. Reaction R12427. No gene is listed for this step.
Step 2: [Lipoyl-carrier protein E2]-N6-octanoyl-L-lysine <=> Enzyme N6-(dihydrolipoyl)lysine. [Lipoyl-carrier protein E2]-N6-octanoyl-L-lysine + [Fe-S] cluster scaffold protein carrying a [4Fe-4S]2+ cluster + 2 S-Adenosyl-L-methionine + 2 Reduced [2Fe-2S] ferredoxin + 8 H+ <=> Enzyme N6-(dihydrolipoyl)lysine + [Fe-S] cluster scaffold protein + 2 Hydrogen sulfide + 4 Fe2+ + 2 L-Methionine + 2 5'-Deoxyadenosine + 2 Oxidized [2Fe-2S] ferredoxin (R12423, EC 2.8.1.8). Catalysed by lipoyl synthase: lipA (J4862_04770).
Step 3: From the substrate of step 1: Octanoyl-[acp] <=> [Glycine cleavage system H]-N6-octanoyl-L-lysine. Reaction R12428. No gene is listed for this step.
Step 4: [Glycine cleavage system H]-N6-octanoyl-L-lysine <=> Dihydrolipoylprotein. [Glycine cleavage system H]-N6-octanoyl-L-lysine + [Fe-S] cluster scaffold protein carrying a [4Fe-4S]2+ cluster + 2 S-Adenosyl-L-methionine + 2 Reduced [2Fe-2S] ferredoxin + 8 H+ <=> Dihydrolipoylprotein + [Fe-S] cluster scaffold protein + 2 Hydrogen sulfide + 4 Fe2+ + 2 L-Methionine + 2 5'-Deoxyadenosine + 2 Oxidized [2Fe-2S] ferredoxin (R12424, EC 2.8.1.8). Catalysed by lipoyl synthase: lipA.

[Reaction sequence 41 (genes listed for only part of it)]
Step 1: GMP <=> Guanosine. GMP + H2O <=> Guanosine + Orthophosphate (R01227, EC 3.1.3.5). Catalysed by 5'/3'-nucleotidase: surE (J4862_08140).
Step 2: Guanosine <=> Guanine. Guanosine + Orthophosphate <=> Guanine + alpha-D-Ribose 1-phosphate (R02147, EC 2.4.2.1). Catalysed by purine-nucleoside phosphorylase: J4862_04165.
Step 3: Guanine <=> Xanthine. Reaction R01676. No gene is listed for this step.
Step 4: Xanthine <=> Urate. Reaction R02103 or R02107. No gene is listed for this step.

[Further reactions]
- Pyruvate <=> Oxaloacetate. ATP + Pyruvate + HCO3- <=> ADP + Orthophosphate + Oxaloacetate (R00344, EC 6.4.1.1). Catalysed by pyruvate carboxylase subunit B: J4862_07965.
- (2S)-Ethylmalonyl-CoA <=> (2R)-Ethylmalonyl-CoA (R09979, EC 5.1.99.1). Catalysed by methylmalonyl-CoA/ethylmalonyl-CoA epimerase: mce.
- 2-Oxoglutarate <=> L-Glutamate. L-Glutamate + NADP+ + H2O <=> 2-Oxoglutarate + Ammonia + NADPH + H+ (R00248, EC 1.4.1.13, 1.4.1.4). Catalysed by glutamate dehydrogenase (NADP+): gdhA (J4862_02085); glutamate synthase (NADPH) small chain: gltA (J4862_04405).
- Uroporphyrinogen III <=> Precorrin 2. 2 S-Adenosyl-L-methionine + Uroporphyrinogen III <=> 2 S-Adenosyl-L-homocysteine + Precorrin 2 (R03194, EC 2.1.1.107). Catalysed by uroporphyrinogen III methyltransferase / synthase: cobA.
- Sirohydrochlorin <=> Cobalt-sirohydrochlorin. Sirohydrochlorin + Cobalt ion <=> Cobalt-sirohydrochlorin + 2 H+ (R05807, EC 4.99.1.3). Catalysed by sirohydrochlorin cobaltochelatase: J4862_04695.
- Cobalt-sirohydrochlorin <=> Cobalt-factor III. Cobalt-sirohydrochlorin + S-Adenosyl-L-methionine <=> Cobalt-factor III + S-Adenosyl-L-homocysteine (R05808, EC 2.1.1.151). Catalysed by precorrin-2/cobalt-factor-2 C20-methyltransferase: J4862_05150.
- Cobalt-precorrin 5B <=> Cobalt-precorrin 6. Cobalt-precorrin 5B + S-Adenosyl-L-methionine <=> Cobalt-precorrin 6 + S-Adenosyl-L-homocysteine (R07773, EC 2.1.1.195). Catalysed by cobalt-precorrin-5B (C1)-methyltransferase: cbiD (J4862_04065).
- Cobalt-dihydro-precorrin 6 <=> Cobalt-precorrin 7. Cobalt-dihydro-precorrin 6 + S-Adenosyl-L-methionine <=> Cobalt-precorrin 7 + S-Adenosyl-L-homocysteine + CO2 (R07774, EC 2.1.1.196). Catalysed by precorrin-6B C5,15-methyltransferase / cobalt-precorrin-6B C5,C15-methyltransferase: cbiE (J4862_03310).
- Cobalt-precorrin 7 <=> Cobalt-precorrin 8. Cobalt-precorrin 7 + S-Adenosyl-L-methionine <=> Cobalt-precorrin 8 + S-Adenosyl-L-homocysteine (R07775, EC 2.1.1.289). Catalysed by precorrin-6B C5,15-methyltransferase / cobalt-precorrin-6B C5,C15-methyltransferase: cbiE.
- Cobyrinate <=> Cob(II)yrinate a,c diamide. Cobyrinate + 2 L-Glutamine + 2 ATP + 2 H2O <=> Cob(II)yrinate a,c diamide + 2 L-Glutamate + 2 ADP + 2 Orthophosphate (R05815, EC 6.3.5.11). Catalysed by cobyrinic acid a,c-diamide synthase: J4862_07495.
- (S)-3-Methyl-2-oxopentanoic acid <=> L-Isoleucine. L-Isoleucine + 2-Oxoglutarate <=> (S)-3-Methyl-2-oxopentanoic acid + L-Glutamate (R02199, EC 2.6.1.42). Catalysed by branched-chain amino acid aminotransferase: J4862_03605.
- Precorrin 2 <=> Precorrin 3A. S-Adenosyl-L-methionine + Precorrin 2 <=> S-Adenosyl-L-homocysteine + Precorrin 3A + H+ (R03948, EC 2.1.1.130). Catalysed by precorrin-2/cobalt-factor-2 C20-methyltransferase: J4862_05150.
- Precorrin 6Y <=> Precorrin 8X. 2 S-Adenosyl-L-methionine + Precorrin 6Y <=> 2 S-Adenosyl-L-homocysteine + Precorrin 8X + CO2 (R05149, EC 2.1.1.132). Catalysed by precorrin-6B C5,15-methyltransferase / cobalt-precorrin-6B C5,C15-methyltransferase: cbiE.
- Hydrogenobyrinate <=> Hydrogenobyrinate a,c diamide. Hydrogenobyrinate + 2 L-Glutamine + 2 ATP + 2 H2O <=> Hydrogenobyrinate a,c diamide + 2 Orthophosphate + 2 L-Glutamate + 2 ADP (R05224, EC 6.3.5.9). Catalysed by cobyrinic acid a,c-diamide synthase: J4862_07495.
- Hydrogenobyrinate a,c diamide <=> Cob(II)yrinate a,c diamide. Hydrogenobyrinate a,c diamide + Cobalt ion + ATP + H2O <=> Cob(II)yrinate a,c diamide + Orthophosphate + ADP + H+ (R05227, EC 6.6.1.2). Catalysed by cobaltochelatase CobN: J4862_05595.
- Uridine <=> alpha-D-Ribose 1-phosphate. Uridine + Orthophosphate <=> Uracil + alpha-D-Ribose 1-phosphate (R01876, EC 2.4.2.3). Catalysed by uridine phosphorylase: J4862_01415.
- L-Tyrosine <=> Iminoglycine. L-Tyrosine + S-Adenosyl-L-methionine + Reduced acceptor <=> Iminoglycine + 4-Cresol + 5'-Deoxyadenosine + L-Methionine + Acceptor (R10246, EC 4.1.99.19). Catalysed by 2-iminoacetate synthase: thiH (J4862_06820).
- 1-Deoxy-D-xylulose 5-phosphate + Iminoglycine + Thiocarboxy-[sulfur-carrier protein] <=> 2-[(2R,5Z)-2-Carboxy-4-methylthiazol-5(2H)-ylidene]ethyl phosphate. 1-Deoxy-D-xylulose 5-phosphate + Iminoglycine + Thiocarboxy-[sulfur-carrier protein] <=> 2-[(2R,5Z)-2-Carboxy-4-methylthiazol-5(2H)-ylidene]ethyl phosphate + Sulfur-carrier protein + 2 H2O (R10247, EC 2.8.1.10). Catalysed by thiazole synthase: J4862_06815.
- Aminoimidazole ribotide <=> 4-Amino-2-methyl-5-(phosphooxymethyl)pyrimidine. Aminoimidazole ribotide + S-Adenosyl-L-methionine <=> 4-Amino-2-methyl-5-(phosphooxymethyl)pyrimidine + 5'-Deoxyadenosine + L-Methionine + Formate + CO (R03472, EC 4.1.99.17). Catalysed by phosphomethylpyrimidine synthase: thiC (J4862_06805).
- Thiamin monophosphate <=> Thiamin diphosphate. ATP + Thiamin monophosphate <=> ADP + Thiamin diphosphate (R00617, EC 2.7.4.16). Catalysed by thiamine-monophosphate kinase: thiL (J4862_06195).
- 1,4-Dihydroxy-2-naphthoate + all-trans-Polyprenyl diphosphate <=> Demethylmenaquinol. all-trans-Polyprenyl diphosphate + 1,4-Dihydroxy-2-naphthoate <=> Demethylmenaquinol + Diphosphate + CO2 (R10757, EC 2.5.1.74). Catalysed by 1,4-dihydroxy-2-naphthoate polyprenyltransferase: menA (J4862_04095).
- Demethylmenaquinol <=> Menaquinol. Demethylmenaquinol + S-Adenosyl-L-methionine <=> Menaquinol + S-Adenosyl-L-homocysteine (R09736, EC 2.1.1.163). Catalysed by demethylmenaquinone methyltransferase / 2-methoxy-6-polyprenyl-1,4-benzoquinol methylase: ubiE (J4862_00220).
- 2-Methoxy-6-all-trans-polyprenyl-1,4-benzoquinol <=> 5-Methoxy-2-methyl-3-(all-trans-polyprenyl)benzene-1,4-diol. S-Adenosyl-L-methionine + 2-Methoxy-6-all-trans-polyprenyl-1,4-benzoquinol <=> S-Adenosyl-L-homocysteine + 5-Methoxy-2-methyl-3-(all-trans-polyprenyl)benzene-1,4-diol (R09737, EC 2.1.1.201). Catalysed by demethylmenaquinone methyltransferase / 2-methoxy-6-polyprenyl-1,4-benzoquinol methylase: ubiE.
- UDP-glucose <=> UDP-glucuronate. UDP-glucose + H2O + 2 NAD+ <=> UDP-glucuronate + 2 NADH + 2 H+ (R00286, EC 1.1.1.22). Catalysed by UDPglucose 6-dehydrogenase: J4862_02685.
- Coproporphyrinogen III <=> Coproporphyrin III. Coproporphyrinogen III + 3 Oxygen <=> Coproporphyrin III + 3 Hydrogen peroxide (R04178, EC 1.3.3.15). Catalysed by protoporphyrinogen/coproporphyrinogen III oxidase: hemG.
- Deamino-NAD+ <=> NAD+. ATP + Deamino-NAD+ + L-Glutamine + H2O <=> AMP + Diphosphate + NAD+ + L-Glutamate (R00257, EC 6.3.5.1). Catalysed by NAD+ synthase (glutamine-hydrolysing): J4862_03190.
- ADP <=> dADP. dADP + Thioredoxin disulfide + H2O <=> Thioredoxin + ADP (R02017, EC 1.17.4.1). Catalysed by ribonucleoside-diphosphate reductase alpha chain: J4862_03710.
- GDP <=> dGDP. dGDP + Thioredoxin disulfide + H2O <=> GDP + Thioredoxin (R02019, EC 1.17.4.1). Catalysed by ribonucleoside-diphosphate reductase alpha chain: J4862_03710.
- CDP <=> dCDP. dCDP + Thioredoxin disulfide + H2O <=> Thioredoxin + CDP (R02024, EC 1.17.4.1). Catalysed by ribonucleoside-diphosphate reductase alpha chain: J4862_03710.
- UDP <=> dUDP. dUDP + Thioredoxin disulfide + H2O <=> Thioredoxin + UDP (R02018, EC 1.17.4.1). Catalysed by ribonucleoside-diphosphate reductase alpha chain: J4862_03710.
- L-Leucine <=> 4-Methyl-2-oxopentanoate. L-Leucine + 2-Oxoglutarate <=> 4-Methyl-2-oxopentanoate + L-Glutamate (R01090, EC 2.6.1.42). Catalysed by branched-chain amino acid aminotransferase: J4862_03605.
- 4-Methyl-2-oxopentanoate + Thiamin diphosphate <=> 3-Methyl-1-hydroxybutyl-ThPP + CO2 (R07601, EC 1.2.4.4). Catalysed by 2-oxoisovalerate dehydrogenase E1 component: J4862_04180.
- 3-Methyl-1-hydroxybutyl-ThPP + Enzyme N6-(lipoyl)lysine <=> [Dihydrolipoyllysine-residue (2-methylpropanoyl)transferase] S-(3-methylbutanoyl)dihydrolipoyllysine + Thiamin diphosphate (R07602, EC 1.2.4.4). Catalysed by 2-oxoisovalerate dehydrogenase E1 component: J4862_04180.
- Anthraniloyl-CoA <=> 2-Methylquinolin-4-ol. Anthraniloyl-CoA + 2 Malonyl-CoA <=> 2-Methylquinolin-4-ol + 3 CO2 + 3 CoA (R12049, EC 2.3.1.-). Catalysed by acyl carrier protein: J4862_08755.
- D-4'-Phosphopantothenate <=> (R)-4'-Phosphopantothenoyl-L-cysteine. CTP + D-4'-Phosphopantothenate + L-Cysteine <=> CMP + Diphosphate + (R)-4'-Phosphopantothenoyl-L-cysteine (R04231, EC 6.3.2.5). Catalysed by phosphopantothenoylcysteine decarboxylase / phosphopantothenate---cysteine ligase: coaBC (J4862_03980).
- (R)-4'-Phosphopantothenoyl-L-cysteine <=> Pantetheine 4'-phosphate. (R)-4'-Phosphopantothenoyl-L-cysteine <=> Pantetheine 4'-phosphate + CO2 (R03269, EC 4.1.1.36). Catalysed by phosphopantothenoylcysteine decarboxylase / phosphopantothenate---cysteine ligase: coaBC.
- Pantetheine 4'-phosphate <=> Dephospho-CoA. ATP + Pantetheine 4'-phosphate <=> Diphosphate + Dephospho-CoA (R03035, EC 2.7.7.3). Catalysed by pantetheine-phosphate adenylyltransferase: coaD (J4862_04210).
- Nitric oxide <=> Nitrous oxide. 2 Nitric oxide + 2 Ferrocytochrome c + 2 H+ <=> Nitrous oxide + 2 Ferricytochrome c + H2O (R00294, EC 1.7.2.5). Catalysed by nitric oxide reductase subunit B: J4862_00290.
- 3-Dehydroquinate <=> 3-Dehydroshikimate. 3-Dehydroquinate <=> 3-Dehydroshikimate + H2O (R03084, EC 4.2.1.10). Catalysed by 3-dehydroquinate dehydratase II: J4862_00130.
- 5-O-(1-Carboxyvinyl)-3-phosphoshikimate <=> Chorismate. 5-O-(1-Carboxyvinyl)-3-phosphoshikimate <=> Chorismate + Orthophosphate (R01714, EC 4.2.3.5). Catalysed by chorismate synthase: aroC (J4862_04485).
- IMP <=> Inosine. IMP + H2O <=> Inosine + Orthophosphate (R01126, EC 3.1.3.5). Catalysed by 5'/3'-nucleotidase: surE.
- AMP <=> Adenosine. AMP + H2O <=> Adenosine + Orthophosphate (R00183, EC 3.1.3.5). Catalysed by 5'/3'-nucleotidase: surE.
- Inosine <=> Hypoxanthine. Inosine + Orthophosphate <=> Hypoxanthine + alpha-D-Ribose 1-phosphate (R01863, EC 2.4.2.1). Catalysed by purine-nucleoside phosphorylase: J4862_04165.
- Thiamin monophosphate <=> Thiamine. Thiamin monophosphate + H2O <=> Thiamine + Orthophosphate (R02135, EC 3.1.3.100). Catalysed by ribosome biogenesis GTPase / thiamine phosphate phosphatase: rsgA (J4862_02550).
- ADP-glucose <=> Amylose. ADP-glucose + Amylose <=> ADP + Amylose (R02421, EC 2.4.1.21). Catalysed by starch synthase: J4862_00360.
- Amylose <=> Starch (R02110, EC 2.4.1.18). Catalysed by 1,4-alpha-glucan branching enzyme: J4862_05030.
- (Gal)1 (GlcNAc)2 (S)1 <=> (Gal)1 (GlcNAc)1 (S)1. G13074 + H2O <=> G01391 + N-Acetyl-D-glucosamine (R07809, EC 3.2.1.52). Catalysed by hexosaminidase: J4862_01035, J4862_03440.
- (Gal)1 (GlcNAc)2 (S)2 <=> (Gal)1 (GlcNAc)1 (S)1. G13073 + H2O <=> G01391 + N-Acetyl-D-glucosamine 6-sulfate (R07810, EC 3.2.1.52). Catalysed by hexosaminidase: J4862_01035, J4862_03440.
- 7,8-Dihydroneopterin 3'-triphosphate <=> 6-Pyruvoyltetrahydropterin. 7,8-Dihydroneopterin 3'-triphosphate <=> 6-Pyruvoyltetrahydropterin + Triphosphate (R04286, EC 4.2.3.12). Catalysed by 6-pyruvoyltetrahydropterin/6-carboxytetrahydropterin synthase: J4862_04735.
- dUTP <=> dUMP. dUTP + H2O <=> dUMP + Diphosphate (R02100, EC 3.6.1.23). Catalysed by dUTP diphosphatase: dut (J4862_03160).
- dUMP <=> dTMP. dUMP + 5,10-Methylenetetrahydrofolate <=> Dihydrofolate + dTMP (R02101, EC 2.1.1.45). Catalysed by thymidylate synthase: J4862_05695.
- UDP-N-acetyl-alpha-D-glucosamine <=> UDP-N-acetyl-3-(1-carboxyvinyl)-D-glucosamine. Phosphoenolpyruvate + UDP-N-acetyl-alpha-D-glucosamine <=> UDP-N-acetyl-3-(1-carboxyvinyl)-D-glucosamine + Orthophosphate (R00660, EC 2.5.1.7). Catalysed by UDP-N-acetylglucosamine 1-carboxyvinyltransferase: murA (J4862_03855).
- UDP-N-acetyl-3-(1-carboxyvinyl)-D-glucosamine <=> UDP-N-acetylmuramate. UDP-N-acetylmuramate + NAD+ <=> UDP-N-acetyl-3-(1-carboxyvinyl)-D-glucosamine + NADH + H+ (R03191, EC 1.3.1.98). Catalysed by UDP-N-acetylmuramate dehydrogenase: murB (J4862_08235).
- UDP-N-acetyl-3-(1-carboxyvinyl)-D-glucosamine <=> UDP-N-acetylmuramate. UDP-N-acetylmuramate + NADP+ <=> UDP-N-acetyl-3-(1-carboxyvinyl)-D-glucosamine + NADPH + H+ (R03192, EC 1.3.1.98). Catalysed by UDP-N-acetylmuramate dehydrogenase: murB.
- Ammonia <=> L-Glutamine. ATP + L-Glutamate + Ammonia <=> ADP + Orthophosphate + L-Glutamine (R00253, EC 6.3.1.2). Catalysed by glutamine synthetase: J4862_05550.
- (2R)-3-Sulfolactate <=> 3-Sulfopyruvate. (2R)-3-Sulfolactate + NAD+ <=> 3-Sulfopyruvate + NADH + H+ (R07136, EC 1.1.1.37). Catalysed by malate dehydrogenase: J4862_03170.
- Palmitoyl-CoA <=> 3-Dehydrosphinganine. Palmitoyl-CoA + L-Serine <=> 3-Dehydrosphinganine + CoA + CO2 (R01281, EC 2.3.1.50). Catalysed by serine palmitoyltransferase: J4862_08660.
- L-Arginine <=> Agmatine. L-Arginine <=> Agmatine + CO2 (R00566, EC 4.1.1.19). Catalysed by arginine decarboxylase: J4862_08280.
- Chorismate <=> Prephenate (R01715, EC 5.4.99.5). Catalysed by chorismate mutase: J4862_05925.
- alpha-D-Glucose 6-phosphate <=> D-Glucose 1-phosphate. D-Glucose 1-phosphate <=> alpha-D-Glucose 6-phosphate (R00959, EC 5.4.2.2). Catalysed by phosphoglucomutase: J4862_03615.
- Nitrite <=> Ammonia. Ammonia + 2 H2O + 6 Ferricytochrome c <=> Nitrite + 6 Ferrocytochrome c + 6 H+ (R05712, EC 1.7.2.2). Catalysed by nitrite reductase (cytochrome c-552): nrfA (J4862_05235); cytochrome c nitrite reductase small subunit: nrfH (J4862_05240).
- Hexadecanoic acid <=> Palmitoyl-CoA. ATP + Hexadecanoic acid + CoA <=> AMP + Palmitoyl-CoA + Diphosphate (R01280, EC 6.2.1.3). Catalysed by long-chain-fatty-acid---CoA ligase: J4862_02430, J4862_05770.
- D-Ribose 5-phosphate <=> 5-Phospho-alpha-D-ribose 1-diphosphate. ATP + D-Ribose 5-phosphate <=> AMP + 5-Phospho-alpha-D-ribose 1-diphosphate (R01049, EC 2.7.6.1). Catalysed by ribose-phosphate pyrophosphokinase: J4862_05035.
- 2-Oxoadipate <=> Glutaryl-CoA. 2-Oxoadipate + CoA + NAD+ <=> Glutaryl-CoA + CO2 + NADH + H+ (R01933, EC 1.2.1.-). Catalysed by dihydrolipoyl dehydrogenase: lpdA; 2-oxoglutarate dehydrogenase E2 component (dihydrolipoamide succinyltransferase): J4862_04185.
- Malonyl-[acyl-carrier protein] + Hexadecanoyl-[acp] <=> 3-Oxostearoyl-[acp]. Hexadecanoyl-[acp] + Malonyl-[acyl-carrier protein] <=> 3-Oxostearoyl-[acp] + Acyl-carrier protein + CO2 (R07762, EC 2.3.1.179). Catalysed by 3-oxoacyl-[acyl-carrier-protein] synthase II: fabF.
- 3-Oxostearoyl-[acp] <=> (3R)-3-Hydroxyoctadecanoyl-[acyl-carrier protein]. 3-Oxostearoyl-[acp] + NADPH + H+ <=> (3R)-3-Hydroxyoctadecanoyl-[acyl-carrier protein] + NADP+ (R07763, EC 1.1.1.100). Catalysed by 3-oxoacyl-[acyl-carrier protein] reductase: fabG.
- (2E)-Octadecenoyl-[acp] <=> Octadecanoyl-[acyl-carrier protein]. (2E)-Octadecenoyl-[acp] + NADH + H+ <=> Octadecanoyl-[acyl-carrier protein] + NAD+ (R07765, EC 1.3.1.9). Catalysed by enoyl-[acyl-carrier protein] reductase I: J4862_03060.
- Propanoyl-CoA <=> Propanoyl phosphate. Propanoyl-CoA + Orthophosphate <=> Propanoyl phosphate + CoA (R00921, EC 2.3.1.8). Catalysed by phosphate acetyltransferase: pta.
- Fumarate <=> L-Aspartate. L-Aspartate <=> Fumarate + Ammonia (R00490, EC 4.3.1.1). Catalysed by aspartate ammonia-lyase: J4862_06795.
- L-Glutamate <=> L-Glutamine. L-Glutamine + H2O <=> L-Glutamate + Ammonia (R00256, EC 6.3.5.5). Catalysed by carbamoyl-phosphate synthase large subunit: carB; carbamoyl-phosphate synthase small subunit: carA.
- 2-Oxoglutaramate <=> 2-Oxoglutarate. 2-Oxoglutaramate + H2O <=> 2-Oxoglutarate + Ammonia (R00269, EC 3.5.1.3). Catalysed by omega-amidase: J4862_03510.
- L-Glutamate <=> D-Glutamate (R00260, EC 5.1.1.3). Catalysed by glutamate racemase: murI (J4862_03280).
- 2-Oxoglutarate <=> L-Glutamate. 2 L-Glutamate + NADP+ <=> L-Glutamine + 2-Oxoglutarate + NADPH + H+ (R00114, EC 1.4.1.13). Catalysed by glutamate synthase (NADPH) small chain: gltA.
- Glycine <=> L-2-Amino-3-oxobutanoic acid. Acetyl-CoA + Glycine <=> CoA + L-2-Amino-3-oxobutanoic acid (R00371, EC 2.3.1.29). Catalysed by glycine C-acetyltransferase: kbl (J4862_02910).
- Pyruvate <=> (R)-Lactate. (R)-Lactate + NAD+ <=> Pyruvate + NADH + H+ (R00704, EC 1.1.1.28). Catalysed by D-lactate dehydrogenase: J4862_08220.
- D-Alanine <=> D-Alanyl-D-alanine. ATP + 2 D-Alanine <=> ADP + Orthophosphate + D-Alanyl-D-alanine (R01150, EC 6.3.2.4). Catalysed by D-alanine-D-alanine ligase: J4862_03830.
- Phosphoenolpyruvate <=> Pyruvate. Nucleoside triphosphate + Pyruvate <=> NDP + Phosphoenolpyruvate (R02320, EC 2.7.1.40). Catalysed by pyruvate kinase: pyk.
- Oxaloacetate <=> Pyruvate. Oxaloacetate + 2 Sodium cation <=> Pyruvate + CO2 + 2 Sodium cation (R12212, EC 7.2.4.2). Catalysed by carboxybiotin decarboxylase: J4862_05315.
- L-Threonine O-3-phosphate <=> D-1-Aminopropan-2-ol O-phosphate. L-Threonine O-3-phosphate <=> D-1-Aminopropan-2-ol O-phosphate + CO2 (R06530, EC 4.1.1.81). Catalysed by threonine-phosphate decarboxylase: J4862_04640.
- 2-Oxoglutarate <=> Succinyl-CoA. 2-Oxoglutarate + CoA + NAD+ <=> Succinyl-CoA + CO2 + NADH + H+ (R08549, EC 1.2.1.105). Catalysed by dihydrolipoyl dehydrogenase: lpdA; 2-oxoglutarate dehydrogenase E2 component (dihydrolipoamide succinyltransferase): J4862_04185.
- 5'-Methylthioadenosine <=> 5'-S-Methyl-5'-thioinosine. 5'-Methylthioadenosine + H2O <=> 5'-S-Methyl-5'-thioinosine + Ammonia (R09660, EC 3.5.4.31). Catalysed by 5-methylthioadenosine/S-adenosylhomocysteine deaminase: J4862_02400.
- 4-Hydroxybutanoic acid <=> 4-Hydroxybutyryl-CoA. 4-Hydroxybutanoic acid + Acetyl-CoA <=> 4-Hydroxybutyryl-CoA + Acetate (R05336, EC 2.8.3.-). Catalysed by 4-hydroxybutyrate CoA-transferase: J4862_04170.
- D-Fructose 6-phosphate <=> D-Fructose 1,6-bisphosphate. Diphosphate + D-Fructose 6-phosphate <=> Orthophosphate + D-Fructose 1,6-bisphosphate (R00764, EC 2.7.1.90). Catalysed by diphosphate-dependent phosphofructokinase: J4862_01705.
- GTP <=> Guanosine 3'-diphosphate 5'-triphosphate. ATP + GTP <=> AMP + Guanosine 3'-diphosphate 5'-triphosphate (R00429, EC 2.7.6.5). Catalysed by GTP diphosphokinase / guanosine-3',5'-bis(diphosphate) 3'-diphosphatase: J4862_02315, J4862_05295.
- Guanosine 3'-diphosphate 5'-triphosphate <=> Guanosine 3',5'-bis(diphosphate). Guanosine 3'-diphosphate 5'-triphosphate + H2O <=> Guanosine 3',5'-bis(diphosphate) + Orthophosphate (R03409, EC 3.6.1.11, 3.6.1.40). Catalysed by exopolyphosphatase / guanosine-5'-triphosphate,3'-diphosphate pyrophosphatase: J4862_03750.
- Guanosine 3',5'-bis(diphosphate) <=> GDP. Guanosine 3',5'-bis(diphosphate) + H2O <=> GDP + Diphosphate (R00336, EC 3.1.7.2). Catalysed by GTP diphosphokinase / guanosine-3',5'-bis(diphosphate) 3'-diphosphatase: J4862_02315, J4862_05295.
- GDP <=> GTP. GTP + Pyruvate <=> GDP + Phosphoenolpyruvate (R00430, EC 2.7.1.40). Catalysed by pyruvate kinase: pyk.
- Guanine <=> GMP. GMP + Diphosphate <=> Guanine + 5-Phospho-alpha-D-ribose 1-diphosphate (R01229, EC 2.4.2.8). Catalysed by hypoxanthine phosphoribosyltransferase: J4862_07320.
- Xanthine <=> Xanthosine 5'-phosphate. Xanthosine 5'-phosphate + Diphosphate <=> Xanthine + 5-Phospho-alpha-D-ribose 1-diphosphate (R02142, EC 2.4.2.8). Catalysed by hypoxanthine phosphoribosyltransferase: J4862_07320.
- Xanthosine 5'-phosphate <=> Xanthosine. Xanthosine 5'-phosphate + H2O <=> Xanthosine + Orthophosphate (R02719, EC 3.1.3.5). Catalysed by 5'/3'-nucleotidase: surE.
- Xanthosine <=> Xanthine. Xanthosine + Orthophosphate <=> Xanthine + alpha-D-Ribose 1-phosphate (R02297, EC 2.4.2.1). Catalysed by purine-nucleoside phosphorylase: J4862_04165.
- dGTP <=> dGMP. dGTP + H2O <=> dGMP + Diphosphate (R01855, EC 3.6.1.-). Catalysed by XTP/dITP diphosphohydrolase: rdgB (J4862_05635).
- dGTP <=> Deoxyguanosine. dGTP + H2O <=> Deoxyguanosine + Triphosphate (R01856, EC 3.1.5.1). Catalysed by dGTPase: dgt (J4862_02395).
- Deoxyguanosine <=> dGMP. dGMP + H2O <=> Deoxyguanosine + Orthophosphate (R01968, EC 3.1.3.5). Catalysed by 5'/3'-nucleotidase: surE.
- Deoxyguanosine <=> Guanine. Deoxyguanosine + Orthophosphate <=> Guanine + 2-Deoxy-D-ribose 1-phosphate (R01969, EC 2.4.2.1). Catalysed by purine-nucleoside phosphorylase: J4862_04165.
- Dihydrofolate <=> Folate. Dihydrofolate + NAD+ <=> Folate + NADH + H+ (R02235, EC 1.5.1.3). Catalysed by dihydrofolate reductase: J4862_05690.
- Folate <=> Tetrahydrofolate. Tetrahydrofolate + 2 NAD+ <=> Folate + 2 NADH + 2 H+ (R00937, EC 1.5.1.3). Catalysed by dihydrofolate reductase: J4862_05690.
- Tetrahydrofolate <=> 10-Formyltetrahydrofolate. L-Methionyl-tRNA + 10-Formyltetrahydrofolate <=> Tetrahydrofolate + N-Formylmethionyl-tRNA (R03940, EC 2.1.2.9). Catalysed by methionyl-tRNA formyltransferase: fmt (J4862_04460).
- Tetrahydrofolate <=> 5,10-Methenyltetrahydrofolate. 5'-Phosphoribosylglycinamide + 5,10-Methenyltetrahydrofolate + H2O <=> 5'-Phosphoribosyl-N-formylglycinamide + Tetrahydrofolate (R04326, EC 2.1.2.2). Catalysed by phosphoribosylglycinamide formyltransferase 1: purN.
- Folate <=> Tetrahydrofolate. Tetrahydrofolate + 2 NADP+ <=> Folate + 2 NADPH + 2 H+ (R00940, EC 1.5.1.3). Catalysed by dihydrofolate reductase: J4862_05690.
- Dihydrofolate <=> Folate. Dihydrofolate + NADP+ <=> Folate + NADPH + H+ (R02236, EC 1.5.1.3). Catalysed by dihydrofolate reductase: J4862_05690.
- L-Methionine <=> Methanethiol. O-Acetyl-L-homoserine + Methanethiol <=> L-Methionine + Acetate (R00651, EC 2.5.1.49). Catalysed by O-acetylhomoserine (thiol)-lyase: J4862_05510.
- Adenosine <=> Adenine. Adenosine + Orthophosphate <=> Adenine + alpha-D-Ribose 1-phosphate (R01561, EC 2.4.2.1). Catalysed by purine-nucleoside phosphorylase: J4862_04165.
- dATP <=> dADP. dATP + Pyruvate <=> dADP + Phosphoenolpyruvate (R01138, EC 2.7.1.40). Catalysed by pyruvate kinase: pyk.
- dADP <=> dAMP. ATP + dAMP <=> ADP + dADP (R01547, EC 2.7.4.3). Catalysed by adenylate kinase: J4862_07315.
- dAMP <=> Deoxyadenosine. dAMP + H2O <=> Deoxyadenosine + Orthophosphate (R02088, EC 3.1.3.5). Catalysed by 5'/3'-nucleotidase: surE.
- Deoxyadenosine <=> Adenine. Deoxyadenosine + Orthophosphate <=> Adenine + 2-Deoxy-D-ribose 1-phosphate (R02557, EC 2.4.2.1). Catalysed by purine-nucleoside phosphorylase: J4862_04165.
- L-Methionine <=> L-Methionine S-oxide. L-Methionine + Thioredoxin disulfide + H2O <=> L-Methionine S-oxide + Thioredoxin (R02025, EC 1.8.4.14). Catalysed by L-methionine (R)-S-oxide reductase: J4862_04565.
- Cob(I)yrinate a,c diamide <=> Adenosyl cobyrinate a,c diamide. Cob(I)yrinate a,c diamide + ATP <=> Adenosyl cobyrinate a,c diamide + Triphosphate (R05220, EC 2.5.1.17). Catalysed by cob(I)alamin adenosyltransferase: J4862_07205.
- Hypoxanthine <=> Deoxyinosine. Deoxyinosine + Orthophosphate <=> Hypoxanthine + 2-Deoxy-D-ribose 1-phosphate (R02748, EC 2.4.2.1). Catalysed by purine-nucleoside phosphorylase: J4862_04165.
- IMP <=> Hypoxanthine. IMP + Diphosphate <=> Hypoxanthine + 5-Phospho-alpha-D-ribose 1-diphosphate (R01132, EC 2.4.2.8). Catalysed by hypoxanthine phosphoribosyltransferase: J4862_07320.
- Dimethylallyl diphosphate <=> tRNA containing 6-isopentenyladenosine. Dimethylallyl diphosphate + tRNA adenine <=> Diphosphate + tRNA containing 6-isopentenyladenosine (R01122, EC 2.5.1.75). Catalysed by tRNA dimethylallyltransferase: miaA (J4862_00760), miaA (J4862_06545).

The pathway described above: Metabolic pathways - Porphyromonas sp. oral taxon 275
KEGG pathway porp01100
